One subsystem of AGORA 1.03 Clostridium saccharoperbutylacetonicum N1-4(HMT), a genome-scale metabolic model of Clostridium saccharoperbutylacetonicum N1-4(HMT): 4 reactions and 5 genes.

reaction | equation | compartment | EC | gene rule | PMID
Aminobutyraldehyde Dehydrogenase | 4-Aminobutanal + H2O + NAD+ → 4-Aminobutanoate + 2 H+ + NADH | cytosol | 1.2.1.-, 1.2.1.19, 1.2.1.3 | (g.32397.CDS.2987 or g.32397.CDS.5820) or (g.32397.CDS.5727 or g.32397.CDS.3299) | -
4-Aminobutyraldehyde:nad[c]+ oxidoreductase | 4-Aminobutanal + H2O + NADP+ ⇌ 4-Aminobutanoate + 2 H+ + NADPH | cytosol | - | g.32397.CDS.2987 or g.32397.CDS.5820 | -
Aspartate 1-Decarboxylase | L-aspartate(1-) + H+ → beta-alanine + CO2 | cytosol | 4.1.1.11, 4.1.1.15 | 931276.4.peg.2359 | -
Beta-Aminopropion Aldehyde:NAD+ Oxidoreductase | beta-Aminopropion aldehyde + H2O + NAD+ → beta-alanine + 2 H+ + NADH | cytosol | - | g.32397.CDS.5820 or g.32397.CDS.2987 | -

Genes: g.32397.CDS.2987, g.32397.CDS.5820, g.32397.CDS.5727, g.32397.CDS.3299, 931276.4.peg.2359

Subsystem: beta-Alanine metabolism